A KEGG organism pathway
Organism: Isoalcanivorax pacificus (Prokaryotes > Bacteria > other Gammaproteobacteria > Isoalcanivorax)
Derived from the reference map by orthology, which does not show that the pathway is active here.

## Reaction sequence 1
Step 1: D-Fructose 6-phosphate => D-Glucosamine 6-phosphate. L-Glutamine + D-Fructose 6-phosphate <=> L-Glutamate + D-Glucosamine 6-phosphate (R00768, EC 2.6.1.16). Catalysed by glutamine---fructose-6-phosphate transaminase (isomerizing): S7S_18225.
Step 2: D-Glucosamine 6-phosphate => alpha-D-Glucosamine 1-phosphate. alpha-D-Glucosamine 1-phosphate <=> D-Glucosamine 6-phosphate (R02060, EC 5.4.2.10). Catalysed by phosphoglucosamine mutase: S7S_03820, S7S_16515.
Step 3: alpha-D-Glucosamine 1-phosphate => N-Acetyl-alpha-D-glucosamine 1-phosphate. Acetyl-CoA + alpha-D-Glucosamine 1-phosphate <=> CoA + N-Acetyl-alpha-D-glucosamine 1-phosphate (R05332, EC 2.3.1.157). Catalysed by bifunctional UDP-N-acetylglucosamine pyrophosphorylase / glucosamine-1-phosphate N-acetyltransferase: S7S_18230.
Step 4: N-Acetyl-alpha-D-glucosamine 1-phosphate => UDP-N-acetyl-alpha-D-glucosamine. UTP + N-Acetyl-alpha-D-glucosamine 1-phosphate <=> Diphosphate + UDP-N-acetyl-alpha-D-glucosamine (R00416, EC 2.7.7.23). Catalysed by bifunctional UDP-N-acetylglucosamine pyrophosphorylase / glucosamine-1-phosphate N-acetyltransferase: S7S_18230.
Step 5: UDP-N-acetyl-alpha-D-glucosamine => UDP-N-acetyl-3-(1-carboxyvinyl)-D-glucosamine. Phosphoenolpyruvate + UDP-N-acetyl-alpha-D-glucosamine <=> UDP-N-acetyl-3-(1-carboxyvinyl)-D-glucosamine + Orthophosphate (R00660, EC 2.5.1.7). Catalysed by UDP-N-acetylglucosamine 1-carboxyvinyltransferase: S7S_04595.
Step 6: UDP-N-acetyl-3-(1-carboxyvinyl)-D-glucosamine => UDP-N-acetylmuramate. UDP-N-acetylmuramate + NAD+ <=> UDP-N-acetyl-3-(1-carboxyvinyl)-D-glucosamine + NADH + H+ (R03191, EC 1.3.1.98). Catalysed by UDP-N-acetylmuramate dehydrogenase: murB (S7S_09960). Alternatively: UDP-N-acetylmuramate + NADP+ <=> UDP-N-acetyl-3-(1-carboxyvinyl)-D-glucosamine + NADPH + H+ (R03192, EC 1.3.1.98). Catalysed by UDP-N-acetylmuramate dehydrogenase: murB.

## Reaction sequence 2
Step 1: D-Ribulose 5-phosphate => D-Arabinose 5-phosphate. D-Arabinose 5-phosphate <=> D-Ribulose 5-phosphate (R01530, EC 5.3.1.13). Catalysed by arabinose-5-phosphate isomerase: S7S_04575.
Step 2: D-Arabinose 5-phosphate => 3-Deoxy-D-manno-octulosonate 8-phosphate. 3-Deoxy-D-manno-octulosonate 8-phosphate + Orthophosphate <=> Phosphoenolpyruvate + D-Arabinose 5-phosphate + H2O (R03254, EC 2.5.1.55). Catalysed by 2-dehydro-3-deoxyphosphooctonate aldolase (KDO 8-P synthase): S7S_11995.
Step 3: 3-Deoxy-D-manno-octulosonate 8-phosphate => 3-Deoxy-D-manno-octulosonate. 3-Deoxy-D-manno-octulosonate 8-phosphate + H2O <=> 3-Deoxy-D-manno-octulosonate + Orthophosphate (R03350, EC 3.1.3.45). Catalysed by 3-deoxy-D-manno-octulosonate 8-phosphate phosphatase (KDO 8-P phosphatase): S7S_04570.
Step 4: 3-Deoxy-D-manno-octulosonate => CMP-3-deoxy-D-manno-octulosonate. CTP + 3-Deoxy-D-manno-octulosonate <=> Diphosphate + CMP-3-deoxy-D-manno-octulosonate (R03351, EC 2.7.7.38). Catalysed by 3-deoxy-manno-octulosonate cytidylyltransferase (CMP-KDO synthetase): S7S_09970.

## Reaction sequence 3
Step 1: UDP-N-acetyl-alpha-D-glucosamine => UDP-2-acetamido-2,6-dideoxy-beta-L-arabino-hexos-4-ulose. UDP-N-acetyl-alpha-D-glucosamine <=> UDP-2-acetamido-2,6-dideoxy-beta-L-arabino-hexos-4-ulose + H2O (R09697, EC 4.2.1.115). Catalysed by UDP-N-acetylglucosamine 4,6-dehydratase: S7S_10535.
Step 2: UDP-2-acetamido-2,6-dideoxy-beta-L-arabino-hexos-4-ulose <=> UDP-2-acetamido-2,6-dideoxy-beta-L-lyxo-4-hexulose (R12553, EC 1.1.1.367). Catalysed by UDP-2-acetamido-2,6-beta-L-arabino-hexul-4-ose reductase: S7S_10530.
Step 3: UDP-2-acetamido-2,6-dideoxy-beta-L-lyxo-4-hexulose => UDP-2-acetamido-2,6-dideoxy-beta-L-talose. UDP-2-acetamido-2,6-dideoxy-beta-L-lyxo-4-hexulose + NADPH + H+ <=> UDP-2-acetamido-2,6-dideoxy-beta-L-talose + NADP+ (R12552, EC 1.1.1.367). Catalysed by UDP-2-acetamido-2,6-beta-L-arabino-hexul-4-ose reductase: S7S_10530.
Step 4: UDP-2-acetamido-2,6-dideoxy-beta-L-talose <=> UDP-N-acetyl-beta-L-fucosamine (R10676, EC 5.1.3.28). Catalysed by UDP-N-acetyl-L-fucosamine synthase: S7S_10525.

## Reaction sequence 4
Step 1: 1,6-Anhydro-N-acetyl-beta-muramate => N-Acetylmuramic acid 6-phosphate. ATP + 1,6-Anhydro-N-acetyl-beta-muramate + H2O <=> ADP + N-Acetylmuramic acid 6-phosphate (R12755, EC 2.7.1.170). Catalysed by anhydro-N-acetylmuramic acid kinase: anmK (S7S_02665).
Step 2: N-Acetylmuramic acid 6-phosphate => N-Acetylmuramate. N-Acetylmuramic acid 6-phosphate + H2O <=> N-Acetylmuramate + Orthophosphate (R11785, EC 3.1.3.105). Catalysed by N-acetyl-D-muramate 6-phosphate phosphatase: S7S_10755.
Step 3: N-Acetylmuramate => N-Acetylmuramic acid alpha-1-phosphate. N-Acetylmuramate + ATP <=> N-Acetylmuramic acid alpha-1-phosphate + ADP (R11024, EC 2.7.1.221). Catalysed by N-acetylmuramate 1-kinase: S7S_14905.
Step 4: N-Acetylmuramic acid alpha-1-phosphate => UDP-N-acetylmuramate. N-Acetylmuramic acid alpha-1-phosphate + UTP <=> UDP-N-acetylmuramate + Diphosphate (R11025, EC 2.7.7.99). Catalysed by N-acetyl-alpha-D-muramate 1-phosphate uridylyltransferase: S7S_14900.

## Reaction sequence 5 (genes listed for only part of it)
Step 1: Sedoheptulose 7-phosphate <=> D-glycero-beta-D-manno-Heptose 7-phosphate (R05645, EC 5.3.1.28). Catalysed by D-sedoheptulose 7-phosphate isomerase: S7S_04750.
Step 2: D-glycero-beta-D-manno-Heptose 7-phosphate => D-glycero-beta-D-manno-Heptose 1,7-bisphosphate. ATP + D-glycero-beta-D-manno-Heptose 7-phosphate <=> ADP + D-glycero-beta-D-manno-Heptose 1,7-bisphosphate (R05646, EC 2.7.1.167). Catalysed by D-beta-D-heptose 7-phosphate kinase / D-beta-D-heptose 1-phosphate adenosyltransferase: S7S_02315.
Step 3: D-glycero-beta-D-manno-Heptose 1,7-bisphosphate => D-glycero-beta-D-manno-Heptose 1-phosphate. D-glycero-beta-D-manno-Heptose 1,7-bisphosphate + H2O <=> D-glycero-beta-D-manno-Heptose 1-phosphate + Orthophosphate (R05647, EC 3.1.3.82). Catalysed by D-glycero-D-manno-heptose 1,7-bisphosphate phosphatase: S7S_00040.
Step 4: D-glycero-beta-D-manno-Heptose 1-phosphate => ADP-D-glycero-beta-D-manno-heptose. ATP + D-glycero-beta-D-manno-Heptose 1-phosphate <=> Diphosphate + ADP-D-glycero-beta-D-manno-heptose (R05644, EC 2.7.7.70). Catalysed by D-beta-D-heptose 7-phosphate kinase / D-beta-D-heptose 1-phosphate adenosyltransferase: S7S_02315.
Step 5: ADP-D-glycero-beta-D-manno-heptose => ADP-L-glycero-beta-D-manno-heptose. Reaction R05176. No gene is listed for this step.

## Reaction sequence 6 (genes listed for only part of it)
Step 1: alpha-D-Glucose => alpha-D-Glucose 6-phosphate. Reaction R01786 or R02189. No gene is listed for this step.
Step 2: alpha-D-Glucose 6-phosphate => D-Glucose 1-phosphate. D-Glucose 1-phosphate <=> alpha-D-Glucose 6-phosphate (R00959, EC 5.4.2.2). Catalysed by phosphomannomutase / phosphoglucomutase: S7S_00400, S7S_10425.
Step 3: D-Glucose 1-phosphate => UDP-glucose. UTP + D-Glucose 1-phosphate <=> Diphosphate + UDP-glucose (R00289, EC 2.7.7.9). Catalysed by UTP--glucose-1-phosphate uridylyltransferase: S7S_10440.

## Reaction sequence 7 (genes listed for only part of it)
Step 1: Sedoheptulose 7-phosphate <=> D-glycero-alpha-D-manno-Heptose 7-phosphate (R09769, EC 5.3.1.28). Catalysed by D-sedoheptulose 7-phosphate isomerase: S7S_04750.
Step 2: D-glycero-alpha-D-manno-Heptose 7-phosphate => D-glycero-alpha-D-manno-Heptose 1,7-bisphosphate. Reaction R09770. No gene is listed for this step.
Step 3: D-glycero-alpha-D-manno-Heptose 1,7-bisphosphate => D-glycero-alpha-D-manno-Heptose 1-phosphate. D-glycero-alpha-D-manno-Heptose 1,7-bisphosphate + H2O <=> D-glycero-alpha-D-manno-Heptose 1-phosphate + Orthophosphate (R09771, EC 3.1.3.83). Catalysed by D-glycero-D-manno-heptose 1,7-bisphosphate phosphatase: S7S_00040.
Step 4: D-glycero-alpha-D-manno-Heptose 1-phosphate => GDP-D-glycero-alpha-D-manno-heptose. Reaction R09772. No gene is listed for this step.

## Reaction sequence 8 (genes listed for only part of it)
Step 1: UDP-N-acetyl-alpha-D-glucosamine => UDP-N-acetyl-2-amino-2-deoxy-D-glucuronate. UDP-N-acetyl-alpha-D-glucosamine + 2 NAD+ + H2O <=> UDP-N-acetyl-2-amino-2-deoxy-D-glucuronate + 2 NADH + 2 H+ (R00421, EC 1.1.1.136). Catalysed by UDP-N-acetyl-D-glucosamine/UDP-N-acetyl-D-galactosamine dehydrogenase: S7S_10570.
Step 2: UDP-N-acetyl-2-amino-2-deoxy-D-glucuronate <=> UDP-N-acetyl-D-galactosaminuronic acid. Reaction R08706. No gene is listed for this step.
Step 3: From the substrate of step 1: UDP-N-acetyl-alpha-D-glucosamine <=> UDP-N-acetyl-D-galactosamine. Reaction R00418. No gene is listed for this step.
Step 4: UDP-N-acetyl-D-galactosamine => UDP-N-acetyl-D-galactosaminuronic acid. UDP-N-acetyl-D-galactosamine + 2 NAD+ + H2O <=> UDP-N-acetyl-D-galactosaminuronic acid + 2 NADH + 2 H+ (R06894, EC 1.1.1.-). Catalysed by UDP-N-acetyl-D-glucosamine/UDP-N-acetyl-D-galactosamine dehydrogenase: S7S_10570.

## Further reactions
  UDP-N-acetyl-alpha-D-glucosamine => UDP-2-acetamido-4-dehydro-2,6-dideoxyglucose. UDP-N-acetyl-alpha-D-glucosamine <=> UDP-2-acetamido-4-dehydro-2,6-dideoxyglucose + H2O (R10266, EC 4.2.1.135). Catalysed by UDP-N-acetylglucosamine 4,6-dehydratase: S7S_10410.
  CDP-4-dehydro-6-deoxy-D-glucose => CDP-4-dehydro-3,6-dideoxy-D-glucose. CDP-4-dehydro-3,6-dideoxy-D-glucose + NAD+ + H2O <=> CDP-4-dehydro-6-deoxy-D-glucose + NADH + H+ (R03391, EC 1.17.1.1). Catalysed by CDP-4-dehydro-6-deoxyglucose reductase, E3: S7S_02200.
  CDP-4-dehydro-6-deoxy-D-glucose => CDP-4-dehydro-3,6-dideoxy-D-glucose. CDP-4-dehydro-3,6-dideoxy-D-glucose + NADP+ + H2O <=> CDP-4-dehydro-6-deoxy-D-glucose + NADPH + H+ (R03392, EC 1.17.1.1). Catalysed by CDP-4-dehydro-6-deoxyglucose reductase, E3: S7S_02200.
  D-Mannose 6-phosphate <=> D-Mannose 1-phosphate (R01818, EC 5.4.2.8). Catalysed by phosphomannomutase / phosphoglucomutase: S7S_00400, S7S_10425.
  UDP-glucose => UDP-glucuronate. UDP-glucose + H2O + 2 NAD+ <=> UDP-glucuronate + 2 NADH + 2 H+ (R00286, EC 1.1.1.22). Catalysed by UDPglucose 6-dehydrogenase: S7S_10435.
  UDP-N-acetyl-alpha-D-glucosamine <=> UDP-N-acetyl-D-mannosamine (R00420, EC 5.1.3.14). Catalysed by UDP-N-acetylglucosamine 2-epimerase (non-hydrolysing): S7S_10575.
  UDP-glucose <=> UDP-alpha-D-galactose (R00291, EC 5.1.3.2). Catalysed by UDP-glucose 4-epimerase: S7S_17285.
  alpha-D-Glucose 6-phosphate <=> D-Fructose 6-phosphate (R13199, EC 5.3.1.9). Catalysed by glucose-6-phosphate isomerase: pgi (S7S_10430).
  N-Acetyl-D-glucosamine => N-Acetyl-alpha-D-glucosamine 1-phosphate. N-Acetyl-D-glucosamine + ATP <=> N-Acetyl-alpha-D-glucosamine 1-phosphate + ADP (R08968, EC 2.7.1.162, 2.7.1.-). Catalysed by N-acetylmuramate 1-kinase: S7S_14905.

Name of this pathway: Biosynthesis of nucleotide sugars - Isoalcanivorax pacificus
KEGG pathway apac01250
Class: Pathway map

## Modules complete in this genome
  CMP-KDO biosynthesis, ribulose-5P => CMP-KDO (M00063)
  UDP-L-FucNAc biosynthesis, UDP-GlcNAc => UDP-L-FucNAc (M00923)
  UDP-GlcNAc biosynthesis, prokaryotes, Fru-6P => UDP-GlcNAc (M00909)
  UDP-MurNAc biosynthesis, Fru-6P => UDP-MurNAc (M00995)
  UDP-MurNAc biosynthesis, anhMurNAc => UDP-MurNAc (M00996)
